# Biosynthesis of secondary metabolites - Wigglesworthia glossinidia endosymbiont of Glossina morsitans morsitan (part 2 of 2)
KEGG pathway wgl01110
Organism: Wigglesworthia glossinidia endosymbiont of Glossina morsitans morsitan (Prokaryotes > Bacteria > Enterobacteria > Wigglesworthia)
Genes are placed on KEGG's reference pathway by orthology. The organism may not use every step.

## Further reactions
- Acyl-carrier protein + Malonyl-CoA <=> Malonyl-[acyl-carrier protein]. Malonyl-CoA + Acyl-carrier protein <=> CoA + Malonyl-[acyl-carrier protein] (R01626, EC 2.3.1.39). Catalysed by [acyl-carrier-protein] S-malonyltransferase: fabD (WIGMOR_0095).
- Acetyl-CoA <=> Malonyl-CoA. ATP + Acetyl-CoA + HCO3- <=> ADP + Orthophosphate + Malonyl-CoA (R00742, EC 6.4.1.2). Catalysed by acetyl-CoA carboxylase, biotin carboxylase subunit: accC (WIGMOR_0138); acetyl-CoA carboxylase carboxyl transferase subunit alpha: accA (WIGMOR_0388); acetyl-CoA carboxylase carboxyl transferase subunit beta: accD (WIGMOR_0463); acetyl-CoA carboxylase biotin carboxyl carrier protein: accB (WIGMOR_0139).
- Malonyl-CoA <=> Dodecanoyl-[acyl-carrier protein]. Malonyl-CoA + Acetyl-CoA <=> Dodecanoyl-[acyl-carrier protein] (R11671). Catalysed by 3-oxoacyl-[acyl-carrier protein] reductase: fabG (WIGMOR_0096); enoyl-[acyl-carrier protein] reductase I: fabI (WIGMOR_0405); [acyl-carrier-protein] S-malonyltransferase: fabD.
- L-Aspartate <=> Oxaloacetate. L-Aspartate + 2-Oxoglutarate <=> Oxaloacetate + L-Glutamate (R00355, EC 2.6.1.1). Catalysed by aspartate aminotransferase: aspC.
- Oxaloacetate <=> Phosphoenolpyruvate. ATP + Oxaloacetate <=> ADP + Phosphoenolpyruvate + CO2 (R00341, EC 4.1.1.49). Catalysed by phosphoenolpyruvate carboxykinase (ATP): pck (WIGMOR_0171).
- Pyruvate <=> Phosphoenolpyruvate. ATP + Pyruvate <=> ADP + Phosphoenolpyruvate (R00200, EC 2.7.1.40). Catalysed by pyruvate kinase: pykA (WIGMOR_0648).
- Pyruvate <=> Acetyl-CoA. Pyruvate + CoA + NAD+ <=> Acetyl-CoA + CO2 + NADH + H+ (R00209, EC 1.2.1.104). Catalysed by pyruvate dehydrogenase E1 component: aceE (WIGMOR_0447); dihydrolipoyl dehydrogenase: lpd; pyruvate dehydrogenase E2 component (dihydrolipoyllysine-residue acetyltransferase): aceF (WIGMOR_0448).
- 4-Coumarate <=> 4-Hydroxystyrene. 4-Coumarate <=> 4-Hydroxystyrene + CO2 (R02952, EC 4.1.1.102). Catalysed by flavin prenyltransferase: ubiX.
- L-Tyrosine <=> 3-(4-Hydroxyphenyl)pyruvate. L-Tyrosine + 2-Oxoglutarate <=> 3-(4-Hydroxyphenyl)pyruvate + L-Glutamate (R00734, EC 2.6.1.1). Catalysed by aspartate aminotransferase: aspC.
- Dimethylallyl diphosphate <=> tRNA containing 6-isopentenyladenosine. Dimethylallyl diphosphate + tRNA adenine <=> Diphosphate + tRNA containing 6-isopentenyladenosine (R01122, EC 2.5.1.75). Catalysed by tRNA dimethylallyltransferase: miaA (WIGMOR_0600).
- Dimethylallyl diphosphate <=> 1-Hydroxy-2-methyl-2-butenyl 4-diphosphate. Dimethylallyl diphosphate + 2 Oxidized ferredoxin + H2O <=> 1-Hydroxy-2-methyl-2-butenyl 4-diphosphate + 2 Reduced ferredoxin + 2 H+ (R08210, EC 1.17.7.4). Catalysed by 4-hydroxy-3-methylbut-2-en-1-yl diphosphate reductase: ispH.
- 2-Oxoglutarate <=> Succinyl-CoA. 2-Oxoglutarate + CoA + NAD+ <=> Succinyl-CoA + CO2 + NADH + H+ (R08549, EC 1.2.1.105). Catalysed by 2-oxoglutarate dehydrogenase E1 component: sucA (WIGMOR_0343); dihydrolipoyl dehydrogenase: lpd; 2-oxoglutarate dehydrogenase E2 component (dihydrolipoamide succinyltransferase): sucB (WIGMOR_0344).
- Uroporphyrinogen I <=> Coproporphyrinogen I. Uroporphyrinogen I <=> Coproporphyrinogen I + 4 CO2 (R04972, EC 4.1.1.37). Catalysed by uroporphyrinogen decarboxylase: hemE.
- Heme <=> Heme O. Heme + H2O + trans,trans-Farnesyl diphosphate <=> Heme O + Diphosphate (R07411, EC 2.5.1.141). Catalysed by heme o synthase: cyoE (WIGMOR_0632).
- 3-Phospho-D-glycerate <=> 3-Phospho-D-glyceroyl phosphate. ATP + 3-Phospho-D-glycerate <=> ADP + 3-Phospho-D-glyceroyl phosphate (R01512, EC 2.7.2.3). Catalysed by phosphoglycerate kinase: pgk (WIGMOR_0469).
- O-Phospho-L-serine <=> 3-Phosphonooxypyruvate. O-Phospho-L-serine + 2-Oxoglutarate <=> 3-Phosphonooxypyruvate + L-Glutamate (R04173, EC 2.6.1.52). Catalysed by phosphoserine aminotransferase: serC (WIGMOR_0271).
- 2-Phospho-D-glycerate <=> Phosphoenolpyruvate. 2-Phospho-D-glycerate <=> Phosphoenolpyruvate + H2O (R00658, EC 4.2.1.11). Catalysed by enolase 1/2/3: eno (WIGMOR_0414).
- 2-Phospho-D-glycerate <=> 3-Phospho-D-glycerate (R01518, EC 5.4.2.11). Catalysed by 2,3-bisphosphoglycerate-dependent phosphoglycerate mutase: gpmA (WIGMOR_0568).
- Ammonia <=> L-Glutamine. L-Glutamine + H2O <=> L-Glutamate + Ammonia (R00256, EC 6.3.5.5). Catalysed by carbamoyl-phosphate synthase large subunit: carB; carbamoyl-phosphate synthase small subunit: carA.
- L-Proline <=> (S)-1-Pyrroline-5-carboxylate. L-Proline + NAD+ <=> (S)-1-Pyrroline-5-carboxylate + NADH + H+ (R01248, EC 1.5.1.2). Catalysed by pyrroline-5-carboxylate reductase: WIGMOR_0083.
- L-Proline <=> (S)-1-Pyrroline-5-carboxylate. L-Proline + NADP+ <=> (S)-1-Pyrroline-5-carboxylate + NADPH + H+ (R01251, EC 1.5.1.2). Catalysed by pyrroline-5-carboxylate reductase: WIGMOR_0083.
- L-Proline <=> (S)-1-Pyrroline-5-carboxylate. L-Proline + Quinone <=> (S)-1-Pyrroline-5-carboxylate + Hydroquinone (R01253, EC 1.5.5.2). Catalysed by RHH-type transcriptional regulator, proline utilization regulon repressor / proline dehydrogenase / delta 1-pyrroline-5-carboxylate dehydrogenase: putA (WIGMOR_0327).
- Phosphatidylserine <=> Phosphatidylethanolamine. Phosphatidylserine <=> Phosphatidylethanolamine + CO2 (R02055, EC 4.1.1.65). Catalysed by phosphatidylserine decarboxylase: psd (WIGMOR_0333).
- Phosphatidate <=> CDP-diacylglycerol. CTP + Phosphatidate <=> Diphosphate + CDP-diacylglycerol (R01799, EC 2.7.7.41). Catalysed by phosphatidate cytidylyltransferase: cdsA (WIGMOR_0379).
- Phosphatidate <=> 1-Acyl-sn-glycerol 3-phosphate. Phosphatidate + CoA <=> 1-Acyl-sn-glycerol 3-phosphate + Acyl-CoA (R02241, EC 2.3.1.51). Catalysed by 1-acyl-sn-glycerol-3-phosphate acyltransferase: plsC (WIGMOR_0259).
- ADP <=> ATP. ATP + NDP <=> ADP + Nucleoside triphosphate (R00331, EC 2.7.4.6). Catalysed by nucleoside-diphosphate kinase: ndk (WIGMOR_0179).
- sn-Glycerol 3-phosphate <=> Glycerone phosphate. sn-Glycerol 3-phosphate + NAD+ <=> Glycerone phosphate + NADH + H+ (R00842, EC 1.1.1.94). Catalysed by glycerol-3-phosphate dehydrogenase (NAD(P)+): gpsA (WIGMOR_0210).
- sn-Glycerol 3-phosphate <=> Glycerone phosphate. sn-Glycerol 3-phosphate + NADP+ <=> Glycerone phosphate + NADPH + H+ (R00844, EC 1.1.1.94). Catalysed by glycerol-3-phosphate dehydrogenase (NAD(P)+): gpsA.
- sn-Glycerol 3-phosphate <=> 1-Acyl-sn-glycerol 3-phosphate. sn-Glycerol 3-phosphate + Acyl-CoA <=> 1-Acyl-sn-glycerol 3-phosphate + CoA (R00851, EC 2.3.1.15). Catalysed by glycerol-3-phosphate O-acyltransferase: plsB (WIGMOR_0657).
- D-Ribulose 5-phosphate <=> D-Xylulose 5-phosphate (R01529, EC 5.1.3.1). Catalysed by ribulose-phosphate 3-epimerase: rpe (WIGMOR_0167).
- 2-Polyprenyl-6-methoxyphenol <=> 2-Polyprenyl-6-methoxy-1,4-benzoquinone. 2-Polyprenyl-6-methoxyphenol + Oxygen <=> 2-Polyprenyl-6-methoxy-1,4-benzoquinone + H2O (R08773, EC 1.14.13.-). Catalysed by 2-octaprenyl-6-methoxyphenol hydroxylase: ubiH.
- 2-Polyprenyl-6-methoxy-1,4-benzoquinone <=> 2-Polyprenyl-3-methyl-6-methoxy-1,4-benzoquinone. 2-Polyprenyl-6-methoxy-1,4-benzoquinone + S-Adenosyl-L-methionine <=> 2-Polyprenyl-3-methyl-6-methoxy-1,4-benzoquinone + S-Adenosyl-L-homocysteine (R08774). Catalysed by demethylmenaquinone methyltransferase / 2-methoxy-6-polyprenyl-1,4-benzoquinol methylase: ubiE.
- 2-Polyprenyl-3-methyl-6-methoxy-1,4-benzoquinone <=> 2-Polyprenyl-3-methyl-5-hydroxy-6-methoxy-1,4-benzoquinone. 2-Polyprenyl-3-methyl-6-methoxy-1,4-benzoquinone + Reduced acceptor + Oxygen <=> 2-Polyprenyl-3-methyl-5-hydroxy-6-methoxy-1,4-benzoquinone + Acceptor + H2O (R08775, EC 1.14.13.-). Catalysed by 3-demethoxyubiquinol 3-hydroxylase: ubiF.
- D-Fructose 1,6-bisphosphate <=> Glycerone phosphate + D-Glyceraldehyde 3-phosphate (R01068, EC 4.1.2.13). Catalysed by fructose-bisphosphate aldolase, class II: fbaA (WIGMOR_0468).
- D-Glyceraldehyde 3-phosphate <=> Glycerone phosphate (R01015, EC 5.3.1.1). Catalysed by triosephosphate isomerase (TIM): tpiA (WIGMOR_0505).
- D-Glyceraldehyde 3-phosphate <=> 3-Phospho-D-glyceroyl phosphate. D-Glyceraldehyde 3-phosphate + Orthophosphate + NAD+ <=> 3-Phospho-D-glyceroyl phosphate + NADH + H+ (R01061, EC 1.2.1.12). Catalysed by glyceraldehyde 3-phosphate dehydrogenase (phosphorylating): gapA (WIGMOR_0115).
- D-Glyceraldehyde 3-phosphate + D-Fructose 6-phosphate <=> D-Erythrose 4-phosphate + D-Xylulose 5-phosphate. D-Fructose 6-phosphate + D-Glyceraldehyde 3-phosphate <=> D-Erythrose 4-phosphate + D-Xylulose 5-phosphate (R01067, EC 2.2.1.1). Catalysed by transketolase: WIGMOR_0165.
- D-Glyceraldehyde 3-phosphate + Sedoheptulose 7-phosphate <=> D-Xylulose 5-phosphate + D-Ribose 5-phosphate. Sedoheptulose 7-phosphate + D-Glyceraldehyde 3-phosphate <=> D-Ribose 5-phosphate + D-Xylulose 5-phosphate (R01641, EC 2.2.1.1). Catalysed by transketolase: WIGMOR_0165.
- D-Ribose 5-phosphate <=> 5-Phospho-alpha-D-ribose 1-diphosphate. ATP + D-Ribose 5-phosphate <=> AMP + 5-Phospho-alpha-D-ribose 1-diphosphate (R01049, EC 2.7.6.1). Catalysed by ribose-phosphate pyrophosphokinase: prsA (WIGMOR_0418).
- D-Ribose 5-phosphate <=> D-Ribulose 5-phosphate (R01056, EC 5.3.1.6). Catalysed by ribose 5-phosphate isomerase A: rpiA (WIGMOR_0255).
- D-Glyceraldehyde 3-phosphate + Sedoheptulose 7-phosphate <=> D-Erythrose 4-phosphate + D-Fructose 6-phosphate. Sedoheptulose 7-phosphate + D-Glyceraldehyde 3-phosphate <=> D-Erythrose 4-phosphate + D-Fructose 6-phosphate (R08575, EC 2.2.1.2). Catalysed by transaldolase: talA (WIGMOR_0164).
- D-Fructose 6-phosphate <=> D-Fructose 1,6-bisphosphate. D-Fructose 1,6-bisphosphate + H2O <=> D-Fructose 6-phosphate + Orthophosphate (R00762, EC 3.1.3.11). Catalysed by fructose-1,6-bisphosphatase I: fbp (WIGMOR_0278).
- 2-Oxoadipate <=> Glutaryl-CoA. 2-Oxoadipate + CoA + NAD+ <=> Glutaryl-CoA + CO2 + NADH + H+ (R01933, EC 1.2.1.-). Catalysed by dihydrolipoyl dehydrogenase: lpd; 2-oxoglutarate dehydrogenase E2 component (dihydrolipoamide succinyltransferase): sucB.
- (S)-Malate <=> Oxaloacetate. (S)-Malate + Quinone <=> Oxaloacetate + Hydroquinone (R00361, EC 1.1.5.4). Catalysed by malate dehydrogenase (quinone): mqo (WIGMOR_0671).
- (S)-Malate <=> Fumarate. (S)-Malate <=> Fumarate + H2O (R01082, EC 4.2.1.2). Catalysed by fumarate hydratase, class II: fumC (WIGMOR_0426).
- D-Glucose 1-phosphate <=> alpha-D-Glucose 6-phosphate (R00959, EC 5.4.2.2). Catalysed by phosphoglucomutase: pgm (WIGMOR_0337).
- alpha-D-Glucose 6-phosphate <=> beta-D-Glucose 6-phosphate (R02739, EC 5.3.1.9). Catalysed by glucose-6-phosphate isomerase: pgi (WIGMOR_0144).
- alpha-D-Glucose 6-phosphate <=> beta-D-Fructose 6-phosphate (R02740, EC 5.3.1.9). Catalysed by glucose-6-phosphate isomerase: pgi.
- alpha-D-Glucose 6-phosphate <=> D-Fructose 6-phosphate (R13199, EC 5.3.1.9). Catalysed by glucose-6-phosphate isomerase: pgi.
- D-Glucose 1-phosphate <=> D-Glucose 6-phosphate (R08639, EC 5.4.2.2). Catalysed by phosphoglucomutase: pgm.
- D-Glucose 6-phosphate <=> D-Fructose 6-phosphate (R00771, EC 5.3.1.9). Catalysed by glucose-6-phosphate isomerase: pgi.
- 1D-myo-Inositol 3-phosphate <=> myo-Inositol. 1D-myo-Inositol 3-phosphate + H2O <=> myo-Inositol + Orthophosphate (R01187, EC 3.1.3.25). Catalysed by myo-inositol-1(or 4)-monophosphatase: suhB (WIGMOR_0493).
- Succinate <=> Succinyl-CoA. ATP + Succinate + CoA <=> ADP + Orthophosphate + Succinyl-CoA (R00405, EC 6.2.1.5). Catalysed by succinyl-CoA synthetase alpha subunit: sucD (WIGMOR_0346); succinyl-CoA synthetase beta subunit: sucC (WIGMOR_0345).
- Succinate <=> Fumarate. Quinone + Succinate <=> Hydroquinone + Fumarate (R02164, EC 1.3.5.1). Catalysed by succinate dehydrogenase flavoprotein subunit: sdhA (WIGMOR_0341); succinate dehydrogenase iron-sulfur subunit: sdhB (WIGMOR_0342); succinate dehydrogenase cytochrome b subunit: sdhC (WIGMOR_0339); succinate dehydrogenase membrane anchor subunit: sdhD (WIGMOR_0340).
- Fe-coproporphyrin III <=> Coproporphyrin III. Fe-coproporphyrin III + 2 H+ <=> Coproporphyrin III + Fe2+ (R11329, EC 4.99.1.9). Catalysed by protoporphyrin/coproporphyrin ferrochelatase: hemH.
- Aminofructose 6-phosphate <=> Iminoerythrose 4-phosphate. Aminofructose 6-phosphate + D-Ribose 5-phosphate <=> Iminoerythrose 4-phosphate + Sedoheptulose 7-phosphate (R06590, EC 2.2.1.1). Catalysed by transketolase: WIGMOR_0165.
- AMP <=> ADP. ATP + AMP <=> 2 ADP (R00127, EC 2.7.4.3). Catalysed by adenylate kinase: adk (WIGMOR_0223).
- IMP <=> 1-(5'-Phosphoribosyl)-5-formamido-4-imidazolecarboxamide. IMP + H2O <=> 1-(5'-Phosphoribosyl)-5-formamido-4-imidazolecarboxamide (R01127, EC 3.5.4.10). Catalysed by phosphoribosylaminoimidazolecarboxamide formyltransferase / IMP cyclohydrolase: purH (WIGMOR_0244).
- IMP <=> Xanthosine 5'-phosphate. IMP + NAD+ + H2O <=> Xanthosine 5'-phosphate + NADH + H+ (R01130, EC 1.1.1.205). Catalysed by IMP dehydrogenase: guaB (WIGMOR_0672).
- Xanthosine 5'-phosphate <=> Xanthosine. Xanthosine 5'-phosphate + H2O <=> Xanthosine + Orthophosphate (R02719, EC 3.1.3.5). Catalysed by 5'/3'-nucleotidase: surE (WIGMOR_0467).
- L-Asparagine <=> L-Aspartate. ATP + L-Aspartate + L-Glutamine + H2O <=> AMP + Diphosphate + L-Asparagine + L-Glutamate (R00578, EC 6.3.5.4). Catalysed by asparagine synthase (glutamine-hydrolysing): asnB (WIGMOR_0157).
- 5-Phosphoribosylamine <=> 5-Phospho-alpha-D-ribose 1-diphosphate. 5-Phosphoribosylamine + Diphosphate + L-Glutamate <=> L-Glutamine + 5-Phospho-alpha-D-ribose 1-diphosphate + H2O (R01072, EC 2.4.2.14). Catalysed by amidophosphoribosyltransferase: purF (WIGMOR_0460).
- Apo-[acyl-carrier protein] <=> Acyl-carrier protein. CoA + Apo-[acyl-carrier protein] <=> Adenosine 3',5'-bisphosphate + Acyl-carrier protein (R01625, EC 2.7.8.7). Catalysed by holo-[acyl-carrier protein] synthase: acpS (WIGMOR_0587).
- 5-Phosphoribosylamine <=> 5'-Phosphoribosylglycinamide. ATP + 5-Phosphoribosylamine + Glycine <=> ADP + Orthophosphate + 5'-Phosphoribosylglycinamide (R04144, EC 6.3.4.13). Catalysed by phosphoribosylamine---glycine ligase: purD (WIGMOR_0245).
- 5'-Phosphoribosyl-N-formylglycinamide <=> 2-(Formamido)-N1-(5'-phosphoribosyl)acetamidine. ATP + 5'-Phosphoribosyl-N-formylglycinamide + L-Glutamine + H2O <=> ADP + Orthophosphate + 2-(Formamido)-N1-(5'-phosphoribosyl)acetamidine + L-Glutamate (R04463, EC 6.3.5.3). Catalysed by phosphoribosylformylglycinamidine synthase: purL (WIGMOR_0647).
- 2-(Formamido)-N1-(5'-phosphoribosyl)acetamidine <=> Aminoimidazole ribotide. ATP + 2-(Formamido)-N1-(5'-phosphoribosyl)acetamidine <=> ADP + Orthophosphate + Aminoimidazole ribotide (R04208, EC 6.3.3.1). Catalysed by phosphoribosylformylglycinamidine cyclo-ligase: purM (WIGMOR_0436).
- Aminoimidazole ribotide <=> 5-Carboxyamino-1-(5-phospho-D-ribosyl)imidazole. ATP + Aminoimidazole ribotide + HCO3- <=> ADP + Orthophosphate + 5-Carboxyamino-1-(5-phospho-D-ribosyl)imidazole (R07404, EC 6.3.4.18). Catalysed by 5-(carboxyamino)imidazole ribonucleotide synthase: purK (WIGMOR_0535).
- 5-Carboxyamino-1-(5-phospho-D-ribosyl)imidazole <=> 1-(5-Phospho-D-ribosyl)-5-amino-4-imidazolecarboxylate (R07405, EC 5.4.99.18). Catalysed by 5-(carboxyamino)imidazole ribonucleotide mutase: purE (WIGMOR_0536).
- 1-(5-Phospho-D-ribosyl)-5-amino-4-imidazolecarboxylate <=> 1-(5'-Phosphoribosyl)-5-amino-4-(N-succinocarboxamide)-imidazole. ATP + 1-(5-Phospho-D-ribosyl)-5-amino-4-imidazolecarboxylate + L-Aspartate <=> ADP + Orthophosphate + 1-(5'-Phosphoribosyl)-5-amino-4-(N-succinocarboxamide)-imidazole (R04591, EC 6.3.2.6). Catalysed by phosphoribosylaminoimidazole-succinocarboxamide synthase: purC (WIGMOR_0438).
- 1-(5'-Phosphoribosyl)-5-amino-4-(N-succinocarboxamide)-imidazole <=> 1-(5'-Phosphoribosyl)-5-amino-4-imidazolecarboxamide. 1-(5'-Phosphoribosyl)-5-amino-4-(N-succinocarboxamide)-imidazole <=> Fumarate + 1-(5'-Phosphoribosyl)-5-amino-4-imidazolecarboxamide (R04559, EC 4.3.2.2). Catalysed by adenylosuccinate lyase: purB (WIGMOR_0109).
- 1-(5'-Phosphoribosyl)-5-amino-4-imidazolecarboxamide <=> 1-(5'-Phosphoribosyl)-5-formamido-4-imidazolecarboxamide. 10-Formyltetrahydrofolate + 1-(5'-Phosphoribosyl)-5-amino-4-imidazolecarboxamide <=> Tetrahydrofolate + 1-(5'-Phosphoribosyl)-5-formamido-4-imidazolecarboxamide (R04560, EC 2.1.2.3). Catalysed by phosphoribosylaminoimidazolecarboxamide formyltransferase / IMP cyclohydrolase: purH.
- 5'-Phosphoribosylglycinamide <=> 5'-Phosphoribosyl-N-formylglycinamide. Formate + ATP + 5'-Phosphoribosylglycinamide <=> ADP + Orthophosphate + 5'-Phosphoribosyl-N-formylglycinamide (R06974, EC 6.3.1.21). Catalysed by phosphoribosylglycinamide formyltransferase 2: purT (WIGMOR_0486).
- 2-Octaprenyl-6-methoxy-1,4-benzoquinone <=> 2-Octaprenyl-3-methyl-6-methoxy-1,4-benzoquinone. 2-Octaprenyl-6-methoxy-1,4-benzoquinone + S-Adenosyl-L-methionine <=> 2-Octaprenyl-3-methyl-6-methoxy-1,4-benzoquinone + S-Adenosyl-L-homocysteine (R04990). Catalysed by demethylmenaquinone methyltransferase / 2-methoxy-6-polyprenyl-1,4-benzoquinol methylase: ubiE.
- 2-Octaprenyl-3-methyl-5-hydroxy-6-methoxy-1,4-benzoquinone <=> Ubiquinone-8. 2-Octaprenyl-3-methyl-5-hydroxy-6-methoxy-1,4-benzoquinone + S-Adenosyl-L-methionine <=> Ubiquinone-8 + S-Adenosyl-L-homocysteine (R05614, EC 2.1.1.64). Catalysed by 2-polyprenyl-6-hydroxyphenyl methylase / 3-demethylubiquinone-9 3-methyltransferase: ubiG.
- UDP-glucose <=> D-Glucose 1-phosphate. UTP + D-Glucose 1-phosphate <=> Diphosphate + UDP-glucose (R00289, EC 2.7.7.9). Catalysed by UTP--glucose-1-phosphate uridylyltransferase: galU (WIGMOR_0397).
- Enzyme N6-(dihydrolipoyl)lysine + NAD+ <=> Enzyme N6-(lipoyl)lysine + NADH + H+ (R07618, EC 1.8.1.4). Catalysed by dihydrolipoyl dehydrogenase: lpd.

## Modules complete in this genome
- Shikimate pathway, phosphoenolpyruvate + erythrose-4P => chorismate (M00022)
- Riboflavin biosynthesis, plants and bacteria, GTP => riboflavin/FMN/FAD (M00125)
- Heme biosynthesis, plants and bacteria, glutamate => heme (M00121)

## Related pathways
- Glycolysis / Gluconeogenesis; Citrate cycle (TCA cycle); Pentose phosphate pathway; Mycolic acid biosynthesis; Ubiquinone and other terpenoid-quinone biosynthesis; Arginine biosynthesis; Purine metabolism; Alanine, aspartate and glutamate metabolism; Glycine, serine and threonine metabolism; Monobactam biosynthesis; Cysteine and methionine metabolism; Valine, leucine and isoleucine degradation; Lysine biosynthesis; Phenylalanine, tyrosine and tryptophan biosynthesis; Starch and sucrose metabolism; Streptomycin biosynthesis; Glycerophospholipid metabolism; Glyoxylate and dicarboxylate metabolism; Riboflavin metabolism; Pantothenate and CoA biosynthesis; Porphyrin metabolism; Terpenoid backbone biosynthesis; Biosynthesis of various plant secondary metabolites
